One subsystem of KBase model GCF_000025405.2, a genome-scale metabolic model of Pantoea ananatis LMG 20103: 18 reactions and 31 genes.
The model file names no subsystems; reactions are grouped by the subsystem or pathway that their identifiers have in BiGG, VMH, KEGG or MetaCyc, so a group may be only a fragment of its pathway.

1. ATP:D-ribose 5-phosphotransferase, EC 2.7.1.15
   ATP + D-Ribose <-> ADP + H+ + ribose-5-phosphate  (cytosol)
   Genes: PANA_RS02815 and PANA_RS02650 and PANA_RS09570 and PANA_RS03275 and PANA_RS00015 and PANA_RS14185

2. D-ribose-5-phosphate aldose-ketose-isomerase, EC 5.3.1.6
   ribose-5-phosphate <-> D-Ribulose5-phosphate  (cytosol)
   Genes: PANA_RS16215

3. D-Ribulose-5-phosphate 3-epimerase, EC 5.1.3.1
   D-Ribulose5-phosphate <-> D-Xylulose5-phosphate  (cytosol)
   Genes: PANA_RS18595

4. Sedoheptulose-7-phosphate:D-glyceraldehyde-3-phosphate glycolaldehyde transferase, EC 2.2.1.1
   Glyceraldehyde3-phosphate + Sedoheptulose7-phosphate <-> ribose-5-phosphate + D-Xylulose5-phosphate  (cytosol)
   Genes: (PANA_RS16260 and PANA_RS14115) or (PANA_RS07920 and PANA_RS11540) or PANA_RS07915

5. ATP:D-ribose-5-phosphate diphosphotransferase, EC 2.7.6.1
   ATP + ribose-5-phosphate <-> AMP + H+ + PRPP  (cytosol)
   Genes: PANA_RS08360

6. D-Ribose 1,5-phosphomutase, EC 5.4.2.2, 5.4.2.7
   Ribose 1-phosphate <-> ribose-5-phosphate  (cytosol)
   Genes: PANA_RS16740

7. ATP:2-dehydro-3-deoxy-D-gluconate 6-phosphotransferase, EC 2.7.1.178, 2.7.1.45
   ATP + 2-keto-3-deoxygluconate <-> ADP + H+ + 2-Keto-3-deoxy-6-phosphogluconate  (cytosol)
   Genes: PANA_RS00705

8. 2-dehydro-3-deoxy-D-gluconate-6-phosphate D-glyceraldehyde-3-phosphate-lyase, EC 4.1.2.-, 4.1.2.14
   2-Keto-3-deoxy-6-phosphogluconate <-> Pyruvate + Glyceraldehyde3-phosphate  (cytosol)
   Genes: PANA_RS11125

9. sedoheptulose-7-phosphate:D-glyceraldehyde-3-phosphate glyceronetransferase, EC 2.2.1.2
   Glyceraldehyde3-phosphate + Sedoheptulose7-phosphate <-> D-fructose-6-phosphate + D-Erythrose4-phosphate  (cytosol)
   Genes: PANA_RS14110 and PANA_RS04300 and PANA_RS03410

10. 2-deoxy-D-ribose-5-phosphate acetaldehyde-lyase (D-glyceraldehyde-3-phosphate-forming), EC 4.1.2.4
   deoxyribose-5-phosphate <-> Acetaldehyde + Glyceraldehyde3-phosphate  (cytosol)
   Genes: PANA_RS16750

11. 2-Deoxy-D-ribose 1-phosphate 1,5-phosphomutase, EC 5.4.2.7
   deoxyribose-1-phosphate <-> deoxyribose-5-phosphate  (cytosol)
   Genes: PANA_RS16740

12. Deoxyribokinase, EC 2.7.1.15
   ADP + H+ + deoxyribose-5-phosphate <-> ATP + Thyminose  (cytosol)
   Genes: PANA_RS02815 and PANA_RS02650 and PANA_RS09570 and PANA_RS03275 and PANA_RS00015 and PANA_RS14185

13. beta-D-Glucose-6-phosphate:NADP+ 1-oxoreductase, EC 1.1.1.49
   NADP + beta-D-Glucose 6-phosphate <-> NADPH + H+ + 6-phospho-D-glucono-1-5-lactone  (cytosol)
   Genes: PANA_RS11130 and PANA_RS20425

14. 6-Phospho-D-glucono-1,5-lactone lactonohydrolase, EC 3.1.1.31
   H2O + 6-phospho-D-glucono-1-5-lactone -> H+ + 6-Phospho-D-gluconate  (cytosol)
   Genes: PANA_RS06230

15. 6-Phospho-D-gluconate:NADP+ 2-oxidoreductase (decarboxylating), EC 1.1.1.351, 1.1.1.44
   NADP + 6-Phospho-D-gluconate -> NADPH + CO2 + D-Ribulose5-phosphate  (cytosol)
   Genes: PANA_RS12580 and PANA_RS20430

16. ATP:D-Gluconate 6-phosphotransferase, EC 2.7.1.12
   ATP + GLCN <-> ADP + H+ + 6-Phospho-D-gluconate  (cytosol)
   Genes: PANA_RS18810

17. D-Glucono-1,5-lactone lactonohydrolase, EC 3.1.1.17
   H2O + Gluconolactone -> H+ + GLCN  (cytosol)
   Genes: PANA_RS01930

18. D-Gluconate:(acceptor) 2-oxidoreductase, EC 1.1.99.3
   FAD + H+ + GLCN <-> 2-Dehydro-D-gluconate + FADH2  (cytosol)
   Genes: PANA_RS01620 or PANA_RS01615 or PANA_RS01625

Genes: PANA_RS11125, PANA_RS16215, PANA_RS02815, PANA_RS02650, PANA_RS09570, PANA_RS03275, PANA_RS00015, PANA_RS14185, PANA_RS00705, PANA_RS18595, PANA_RS06230, PANA_RS14110, PANA_RS04300, PANA_RS03410, PANA_RS16740, PANA_RS16750, PANA_RS08360, PANA_RS12580, PANA_RS20430, PANA_RS01620, PANA_RS01615, PANA_RS01625, PANA_RS16260, PANA_RS14115, PANA_RS07920, PANA_RS11540, PANA_RS07915, PANA_RS18810, PANA_RS11130, PANA_RS20425, PANA_RS01930

Subsystem: Pentose phosphate pathway